Path2Models BMID000000141775: Valine, leucine and isoleucine biosynthesis
Organism: Bifidobacterium longum subsp. longum (strain JDM301)
24 reactions and 12 genes.
The model assigns no subsystems; reactions are grouped by the KEGG pathway of their KEGG reaction, so a group may be only a fragment of its pathway. Arrows are two-way because the pipeline did not curate directions.

- H2O + citraconate(2-) <=> D-erythro-3-methylmalate(2-) in the intracellular. R03898 (EC 4.2.1.35), encoded by BLJ_1850 or BLJ_1851.
- NADH(2-) + CO(2) + 2-oxobutanoate <=> D-erythro-3-methylmalate(2-) + NAD(+) in the intracellular. (2R,3S)-3-methylmalate:NAD+ oxidoreductase (EC 1.1.1.85, 1.1.1.n5), encoded by BLJ_0446.
- H(+) + NADH(2-) + (2S)-2-isopropyl-3-oxosuccinate(2-) <=> NAD(+) + (2R,3S)-3-isopropylmalate(2-) in the intracellular. 3-Isopropylmalate:NAD+ oxidoreductase (EC 1.1.1.85), encoded by BLJ_0446.
- (2R,3S)-3-isopropylmalate(2-) <=> 2-isopropylmaleate(2-) + H2O in the intracellular. 3-Isopropylmalate hydro-lyase (EC 4.2.1.33), encoded by BLJ_1850 or BLJ_1851.
- (2S)-2-isopropylmalate(2-) <=> 2-isopropylmaleate(2-) + H2O in the intracellular. 2-Isopropylmalate hydro-lyase (EC 4.2.1.33), encoded by BLJ_1850 or BLJ_1851.
- H(+) + NADH(2-) + NH4(+) + 4-methyl-2-oxopentanoate <=> L-leucine zwitterion + H2O + NAD(+) in the intracellular. L-leucine:NAD+ oxidoreductase (deaminating) (EC 1.4.1.9), encoded by BLJ_0899.
- 4-methyl-2-oxopentanoate + L-glutamate <=> L-leucine zwitterion + 2-oxoglutarate in the intracellular. L-Leucine:2-oxoglutarate aminotransferase (EC 2.6.1.42, 2.6.1.6, 2.6.1.67), encoded by BLJ_0899.
- 3-methyl-2-oxobutanoate + L-glutamate <=> L-valine zwitterion + 2-oxoglutarate in the intracellular. L-Valine:2-oxoglutarate aminotransferase (EC 2.6.1.42, 2.6.1.6), encoded by BLJ_0899 or BLJ_1063.
- 2-oxoglutarate + L-isoleucine zwitterion <=> (S)-3-methyl-2-oxovalerate + L-glutamate in the intracellular. L-Isoleucine:2-oxoglutarate aminotransferase (EC 2.6.1.42, 2.6.1.67), encoded by BLJ_0899.
- H2O + (S)-3-methyl-2-oxovalerate <=> (2R,3R)-2,3-dihydroxy-3-methylpentanoate in the intracellular. (R)-2,3-Dihydroxy-3-methylpentanoate hydro-lyase (EC 4.2.1.9), encoded by BLJ_1504.
- H(+) + (R)-3-hydroxy-3-methyl-2-oxopentanoate + NADPH <=> (2R,3R)-2,3-dihydroxy-3-methylpentanoate + NADP(+) in the intracellular. (R)-2,3-Dihydroxy-3-methylpentanoate:NADP+ oxidoreductase (isomerizing) (EC 1.1.1.86), encoded by BLJ_0103 or BLJ_0105.
- H(+) + 3-hydroxy-3-methyl-2-oxobutanoate + NADPH <=> NADP(+) + 2,3-dihydroxy-3-methylbutanoate in the intracellular. (R)-2,3-Dihydroxy-3-methylbutanoate:NADP+ oxidoreductase (isomerizing) (EC 1.1.1.86), encoded by BLJ_0103 or BLJ_0105.
- 2,3-dihydroxy-3-methylbutanoate <=> H2O + 3-methyl-2-oxobutanoate in the intracellular. 2,3-Dihydroxy-3-methylbutanoate hydro-lyase (EC 4.2.1.9), encoded by BLJ_1504.
- H2O + acetyl-CoA(4-) + 3-methyl-2-oxobutanoate <=> H(+) + CoA + (2S)-2-isopropylmalate(2-) in the intracellular. acetyl-CoA:3-methyl-2-oxobutanoate C-acetyltransferase (thioester-hydrolysing, carboxymethyl-forming) (EC 2.3.3.13, 4.1.3.12), encoded by BLJ_0152.
- 3-methyl-2-oxobutanoate + L-alanine zwitterion <=> L-valine zwitterion + pyruvate in the intracellular. L-Valine:pyruvate aminotransferase (EC 2.6.1.66), encoded by BLJ_1063 or BLJ_0899.
- H(+) + 2-oxobutanoate + pyruvate <=> (S)-2-hydroxy-2-ethyl-3-oxobutanoate + CO(2) in the intracellular. pyruvate:2-oxobutanoate acetaldehydetransferase (decarboxylating) (EC 2.2.1.6, 4.1.3.18), encoded by BLJ_0373 or BLJ_0374.
- (S)-2-hydroxy-2-ethyl-3-oxobutanoate <=> (R)-3-hydroxy-3-methyl-2-oxopentanoate in the intracellular. (S)-2-Aceto-2-hydroxybutanoate:NADP+ oxidoreductase (isomerizing) (EC 1.1.1.86, 5.4.99.3), encoded by BLJ_0103 or BLJ_0105.
- H(+) + 2 pyruvate <=> CO(2) + 2-acetyllactate in the intracellular. pyruvate:pyruvate acetaldehydetransferase (decarboxylating) (EC 2.2.1.6, 4.1.3.18), encoded by BLJ_0373 or BLJ_0374.
- 3-hydroxy-3-methyl-2-oxobutanoate <=> 2-acetyllactate in the intracellular. 2-Acetolactate methylmutase (EC 1.1.1.86, 5.4.99.3), encoded by BLJ_0103 or BLJ_0105.
- H(+) + (2S)-2-isopropyl-3-oxosuccinate(2-) <=> CO(2) + 4-methyl-2-oxopentanoate in the intracellular. R01652 (EC 1.1.1.85), encoded by BLJ_0446.
- H(+) + NADH(2-) + NH4(+) + 3-methyl-2-oxobutanoate <=> L-valine zwitterion + H2O + NAD(+) in the intracellular. L-Valine:NAD+ oxidoreductase(deaminating) (EC 1.4.1.23, 1.4.1.9), encoded by BLJ_0899 or BLJ_1063.
- H2O + L-isoleucine zwitterion + NAD(+) <=> H(+) + NADH(2-) + NH4(+) + (S)-3-methyl-2-oxovalerate in the intracellular. L-Isoleucine:NAD+ oxidoreductase(deaminating) (EC 1.4.1.9), encoded by BLJ_0899.
- NH4(+) + 2-oxobutanoate <=> L-threonine zwitterion in the intracellular. L-threonine ammonia-lyase (2-oxobutanoate-forming) (EC 4.3.1.19), encoded by BLJ_1988.
- H2O + citraconate(2-) <=> D-citramalate(2-) in the intracellular. (R)-2-Methylmalate hydro-lyase (EC 4.2.1.35), encoded by BLJ_1850 or BLJ_1851.

Genes: BLJ_1988, BLJ_0899, BLJ_1063, BLJ_1850, BLJ_1851, BLJ_0446, BLJ_0103, BLJ_0105, BLJ_0152, BLJ_1504, BLJ_0373, BLJ_0374